Biosynthesis of amino acids - Pseudomonas sp. MM213
KEGG pathway psmd01230
Organism: Pseudomonas sp. MM213 (Prokaryotes > Bacteria > other Gammaproteobacteria > Pseudomonas)
Genes are placed on KEGG's reference pathway by orthology. The organism may not use every step.
Only part of this genome's gene assignments is listed here.
Class: Pathway map

[Valine/isoleucine biosynthesis, pyruvate => valine / 2-oxobutanoate => isoleucine (module M00019, complete in this genome)]
1) Pyruvate => (S)-2-Acetolactate. (S)-2-Acetolactate + CO2 <=> 2 Pyruvate (R00226, EC 2.2.1.6). Catalysed by acetolactate synthase I/II/III large subunit: K5R88_16205; acetolactate synthase I/III small subunit: ilvN (K5R88_16200).
2) (S)-2-Acetolactate <=> 3-Hydroxy-3-methyl-2-oxobutanoic acid (R05071, EC 1.1.1.86). Catalysed by ketol-acid reductoisomerase: ilvC (K5R88_16195).
3) 3-Hydroxy-3-methyl-2-oxobutanoic acid => (R)-2,3-Dihydroxy-3-methylbutanoate. (R)-2,3-Dihydroxy-3-methylbutanoate + NADP+ <=> 3-Hydroxy-3-methyl-2-oxobutanoic acid + NADPH + H+ (R04440, EC 1.1.1.86). Catalysed by ketol-acid reductoisomerase: ilvC.
- Alternative to steps 2-3: (S)-2-Acetolactate => (R)-2,3-Dihydroxy-3-methylbutanoate. (R)-2,3-Dihydroxy-3-methylbutanoate + NADP+ <=> (S)-2-Acetolactate + NADPH + H+ (R04439, EC 1.1.1.86). Catalysed by ketol-acid reductoisomerase: ilvC.
4) (R)-2,3-Dihydroxy-3-methylbutanoate => 3-Methyl-2-oxobutanoic acid. (R)-2,3-Dihydroxy-3-methylbutanoate <=> 3-Methyl-2-oxobutanoic acid + H2O (R04441, EC 4.2.1.9). Catalysed by dihydroxy-acid dehydratase: ilvD (K5R88_19090).
5) 3-Methyl-2-oxobutanoic acid <=> L-Valine. Reaction R01214.
6) New starting compound: 2-Oxobutanoate => (S)-2-Aceto-2-hydroxybutanoate. Pyruvate + 2-Oxobutanoate <=> (S)-2-Aceto-2-hydroxybutanoate + CO2 (R08648, EC 2.2.1.6). Catalysed by acetolactate synthase I/II/III large subunit: K5R88_16205; acetolactate synthase I/III small subunit: ilvN.
7) (S)-2-Aceto-2-hydroxybutanoate <=> (R)-3-Hydroxy-3-methyl-2-oxopentanoate (R05069, EC 1.1.1.86). Catalysed by ketol-acid reductoisomerase: ilvC.
8) (R)-3-Hydroxy-3-methyl-2-oxopentanoate => (R)-2,3-Dihydroxy-3-methylpentanoate. (R)-2,3-Dihydroxy-3-methylpentanoate + NADP+ <=> (R)-3-Hydroxy-3-methyl-2-oxopentanoate + NADPH + H+ (R05068, EC 1.1.1.86). Catalysed by ketol-acid reductoisomerase: ilvC.
9) (R)-2,3-Dihydroxy-3-methylpentanoate => (S)-3-Methyl-2-oxopentanoic acid. (R)-2,3-Dihydroxy-3-methylpentanoate <=> (S)-3-Methyl-2-oxopentanoic acid + H2O (R05070, EC 4.2.1.9). Catalysed by dihydroxy-acid dehydratase: ilvD.
10) (S)-3-Methyl-2-oxopentanoic acid <=> L-Isoleucine. Reaction R02199.

[Lysine biosynthesis, succinyl-DAP pathway, aspartate => lysine (module M00016, complete in this genome)]
1) L-Aspartate => 4-Phospho-L-aspartate. ATP + L-Aspartate <=> ADP + 4-Phospho-L-aspartate (R00480, EC 2.7.2.4). Catalysed by aspartate kinase: K5R88_13690.
2) 4-Phospho-L-aspartate => L-Aspartate 4-semialdehyde. L-Aspartate 4-semialdehyde + Orthophosphate + NADP+ <=> 4-Phospho-L-aspartate + NADPH + H+ (R02291, EC 1.2.1.11). Catalysed by aspartate-semialdehyde dehydrogenase: asd (K5R88_00485).
3) L-Aspartate 4-semialdehyde => (2S,4S)-4-Hydroxy-2,3,4,5-tetrahydrodipicolinate. Reaction R10147.
4) (2S,4S)-4-Hydroxy-2,3,4,5-tetrahydrodipicolinate => 2,3,4,5-Tetrahydrodipicolinate. 2,3,4,5-Tetrahydrodipicolinate + NAD+ + H2O <=> (2S,4S)-4-Hydroxy-2,3,4,5-tetrahydrodipicolinate + NADH + H+ (R04198, EC 1.17.1.8). Catalysed by 4-hydroxy-tetrahydrodipicolinate reductase: dapB (K5R88_24925). Alternatively: 2,3,4,5-Tetrahydrodipicolinate + NADP+ + H2O <=> (2S,4S)-4-Hydroxy-2,3,4,5-tetrahydrodipicolinate + NADPH + H+ (R04199, EC 1.17.1.8). Catalysed by 4-hydroxy-tetrahydrodipicolinate reductase: dapB.
5) 2,3,4,5-Tetrahydrodipicolinate => N-Succinyl-2-L-amino-6-oxoheptanedioate. Succinyl-CoA + 2,3,4,5-Tetrahydrodipicolinate + H2O <=> CoA + N-Succinyl-2-L-amino-6-oxoheptanedioate (R04365, EC 2.3.1.117). Catalysed by 2,3,4,5-tetrahydropyridine-2,6-dicarboxylate N-succinyltransferase: dapD (K5R88_26970).
6) N-Succinyl-2-L-amino-6-oxoheptanedioate => N-Succinyl-LL-2,6-diaminoheptanedioate. Reaction R04475.
7) N-Succinyl-LL-2,6-diaminoheptanedioate => LL-2,6-Diaminoheptanedioate. N-Succinyl-LL-2,6-diaminoheptanedioate + H2O <=> Succinate + LL-2,6-Diaminoheptanedioate (R02734, EC 3.5.1.18). Catalysed by succinyl-diaminopimelate desuccinylase: dapE (K5R88_26945).
8) LL-2,6-Diaminoheptanedioate <=> meso-2,6-Diaminoheptanedioate (R02735, EC 5.1.1.7). Catalysed by diaminopimelate epimerase: dapF (K5R88_19765).
9) meso-2,6-Diaminoheptanedioate => L-Lysine. meso-2,6-Diaminoheptanedioate <=> L-Lysine + CO2 (R00451, EC 4.1.1.20). Catalysed by diaminopimelate decarboxylase: lysA (K5R88_19760).

[Glycolysis, core module involving three-carbon compounds (module M00002, complete in this genome)]
1) Glycerone phosphate <=> D-Glyceraldehyde 3-phosphate. D-Glyceraldehyde 3-phosphate <=> Glycerone phosphate (R01015, EC 5.3.1.1). Catalysed by triosephosphate isomerase (TIM): tpiA (K5R88_24975).
2) D-Glyceraldehyde 3-phosphate <=> 3-Phospho-D-glyceroyl phosphate. Reaction R01061 or R01063.
3) 3-Phospho-D-glyceroyl phosphate <=> 3-Phospho-D-glycerate. Reaction R01512.
4) 3-Phospho-D-glycerate <=> 2-Phospho-D-glycerate. 2-Phospho-D-glycerate <=> 3-Phospho-D-glycerate (R01518, EC 5.4.2.12). Catalysed by 2,3-bisphosphoglycerate-independent phosphoglycerate mutase: gpmI (K5R88_22735).
5) 2-Phospho-D-glycerate <=> Phosphoenolpyruvate. 2-Phospho-D-glycerate <=> Phosphoenolpyruvate + H2O (R00658, EC 4.2.1.11). Catalysed by enolase 1/2/3: eno (K5R88_27135).
6) Phosphoenolpyruvate => Pyruvate. ATP + Pyruvate <=> ADP + Phosphoenolpyruvate (R00200, EC 2.7.1.40). Catalysed by pyruvate kinase: pyk (K5R88_14565), pyk (K5R88_29360).

[Phenylalanine biosynthesis, chorismate => phenylpyruvate => phenylalanine (module M00024, complete in this genome)]
1) Chorismate <=> Prephenate (R01715, EC 5.4.99.5). Catalysed by chorismate mutase / prephenate dehydratase: pheA (K5R88_29770).
2) Prephenate => Phenylpyruvate. Prephenate <=> Phenylpyruvate + H2O + CO2 (R01373, EC 4.2.1.51). Catalysed by chorismate mutase / prephenate dehydratase: pheA.
3) Phenylpyruvate => L-Phenylalanine. L-Phenylalanine + 2-Oxoglutarate <=> Phenylpyruvate + L-Glutamate (R00694, EC 2.6.1.9). Catalysed by histidinol-phosphate aminotransferase: hisC (K5R88_25480), hisC (K5R88_29775).

[Pentose phosphate pathway, non-oxidative phase, fructose-6P => ribose-5P (module M00007, complete in this genome)]
1) D-Fructose 6-phosphate + D-Glyceraldehyde 3-phosphate <=> D-Erythrose 4-phosphate + D-Xylulose 5-phosphate (R01067, EC 2.2.1.1). Catalysed by transketolase: tkt (K5R88_18665).
2) D-Erythrose 4-phosphate + D-Fructose 6-phosphate <=> Sedoheptulose 7-phosphate + D-Glyceraldehyde 3-phosphate. Reaction R08575.
3) Sedoheptulose 7-phosphate + D-Glyceraldehyde 3-phosphate <=> D-Ribose 5-phosphate + D-Xylulose 5-phosphate (R01641, EC 2.2.1.1). Catalysed by transketolase: tkt.
4) D-Xylulose 5-phosphate <=> D-Ribulose 5-phosphate. Reaction R01529.
5) D-Ribulose 5-phosphate <=> D-Ribose 5-phosphate. D-Ribose 5-phosphate <=> D-Ribulose 5-phosphate (R01056, EC 5.3.1.6). Catalysed by ribose 5-phosphate isomerase A: rpiA (K5R88_19205).

[Citrate cycle, first carbon oxidation, oxaloacetate => 2-oxoglutarate (module M00010, complete in this genome)]
1) Oxaloacetate + Acetyl-CoA => Citrate. Citrate + CoA <=> Acetyl-CoA + H2O + Oxaloacetate (R00351, EC 2.3.3.1, 2.3.3.5). Catalysed by citrate synthase: gltA (K5R88_29450); 2-methylcitrate synthase: prpC (K5R88_30165).
2) Citrate => Isocitrate. Citrate <=> cis-Aconitate + H2O (R01325, EC 4.2.1.3). Catalysed by aconitate hydratase 2 / 2-methylisocitrate dehydratase: acnB (K5R88_04265); aconitate hydratase A / 2-methylisocitrate dehydratase: acnA (K5R88_00025). Then: Isocitrate <=> cis-Aconitate + H2O (R01900, EC 4.2.1.3). Catalysed by aconitate hydratase 2 / 2-methylisocitrate dehydratase: acnB; aconitate hydratase A / 2-methylisocitrate dehydratase: acnA. Alternatively: Citrate <=> Isocitrate (R01324, EC 4.2.1.3). Catalysed by aconitate hydratase 2 / 2-methylisocitrate dehydratase: acnB; aconitate hydratase A / 2-methylisocitrate dehydratase: acnA.
3) Isocitrate => 2-Oxoglutarate. Reaction R01899 then R00268 or R00267 or R00709.

[Methionine biosynthesis, aspartate => homoserine => methionine (module M00017, partly present)]
1) L-Aspartate => 4-Phospho-L-aspartate. Reaction R00480 (K5R88_13690), as in step 1 of module M00016.
2) 4-Phospho-L-aspartate => L-Aspartate 4-semialdehyde. Reaction R02291 (asd), as in step 2 of module M00016.
3) L-Aspartate 4-semialdehyde => L-Homoserine. Reaction R01773 or R01775.
4) L-Homoserine => O-Succinyl-L-homoserine. Reaction R01777.
5) O-Succinyl-L-homoserine => L-Cystathionine. Reaction R03260.
6) From the product of step 3: L-Homoserine => O-Phospho-L-homoserine. ATP + L-Homoserine <=> ADP + O-Phospho-L-homoserine (R01771, EC 2.7.1.39). Catalysed by phosphoserine / homoserine phosphotransferase: thrH (K5R88_30130).
7) O-Phospho-L-homoserine => L-Cystathionine. Reaction R13363.
8) L-Cystathionine => L-Homocysteine. L-Cystathionine + H2O <=> L-Homocysteine + Ammonia + Pyruvate (R01286, EC 4.4.1.13). Catalysed by cysteine-S-conjugate beta-lyase: metC (K5R88_01660), metC (K5R88_08545).
9) L-Homocysteine => L-Methionine. 5-Methyltetrahydrofolate + L-Homocysteine <=> Tetrahydrofolate + L-Methionine (R00946, EC 2.1.1.13). Catalysed by 5-methyltetrahydrofolate--homocysteine methyltransferase: metH (K5R88_03865). Alternatively: 5-Methyltetrahydropteroyltri-L-glutamate + L-Homocysteine <=> Tetrahydropteroyltri-L-glutamate + L-Methionine (R04405, EC 2.1.1.14). Catalysed by 5-methyltetrahydropteroyltriglutamate--homocysteine methyltransferase: metE (K5R88_15110).

[Shikimate pathway, phosphoenolpyruvate + erythrose-4P => chorismate (module M00022, partly present)]
1) Phosphoenolpyruvate + D-Erythrose 4-phosphate => 2-Dehydro-3-deoxy-D-arabino-heptonate 7-phosphate. Phosphoenolpyruvate + D-Erythrose 4-phosphate + H2O <=> 2-Dehydro-3-deoxy-D-arabino-heptonate 7-phosphate + Orthophosphate (R01826, EC 2.5.1.54). Catalysed by 3-deoxy-7-phosphoheptulonate synthase: K5R88_10855.
2) 2-Dehydro-3-deoxy-D-arabino-heptonate 7-phosphate => 3-Dehydroquinate. 2-Dehydro-3-deoxy-D-arabino-heptonate 7-phosphate <=> 3-Dehydroquinate + Orthophosphate (R03083, EC 4.2.3.4). Catalysed by 3-dehydroquinate synthase: aroB (K5R88_23120).
3) 3-Dehydroquinate => 3-Dehydroshikimate. 3-Dehydroquinate <=> 3-Dehydroshikimate + H2O (R03084, EC 4.2.1.10). Catalysed by 3-dehydroquinate dehydratase II: aroQ (K5R88_16820), aroQ (K5R88_24265).
4) 3-Dehydroshikimate => Shikimate. Reaction R02413.
5) Shikimate => Shikimate 3-phosphate. ATP + Shikimate <=> ADP + Shikimate 3-phosphate (R02412, EC 2.7.1.71). Catalysed by shikimate kinase: aroK (K5R88_23115).
6) Shikimate 3-phosphate => 5-O-(1-Carboxyvinyl)-3-phosphoshikimate. Reaction R03460.
7) 5-O-(1-Carboxyvinyl)-3-phosphoshikimate => Chorismate. 5-O-(1-Carboxyvinyl)-3-phosphoshikimate <=> Chorismate + Orthophosphate (R01714, EC 4.2.3.5). Catalysed by chorismate synthase: aroC (K5R88_10570).

[Ornithine biosynthesis, glutamate => ornithine (module M00028, partly present)]
1) L-Glutamate => N-Acetyl-L-glutamate. Acetyl-CoA + L-Glutamate <=> CoA + N-Acetyl-L-glutamate (R00259, EC 2.3.1.1). Catalysed by amino-acid N-acetyltransferase: argA (K5R88_19390).
2) N-Acetyl-L-glutamate => N-Acetyl-L-glutamate 5-phosphate. ATP + N-Acetyl-L-glutamate <=> ADP + N-Acetyl-L-glutamate 5-phosphate (R02649, EC 2.7.2.8). Catalysed by acetylglutamate kinase: argB (K5R88_20235).
3) N-Acetyl-L-glutamate 5-phosphate => N-Acetyl-L-glutamate 5-semialdehyde. N-Acetyl-L-glutamate 5-semialdehyde + Orthophosphate + NADP+ <=> N-Acetyl-L-glutamate 5-phosphate + NADPH + H+ (R03443, EC 1.2.1.38). Catalysed by N-acetyl-gamma-glutamyl-phosphate reductase: argC (K5R88_17865).
4) N-Acetyl-L-glutamate 5-semialdehyde => N-Acetylornithine. Reaction R02283.
5) N-Acetylornithine => L-Ornithine. Reaction R00669 or R02282.

[Isoleucine biosynthesis, pyruvate => 2-oxobutanoate (module M00535, partly present)]
1) Pyruvate => (R)-2-Methylmalate. Reaction R07399.
2) (R)-2-Methylmalate => 2-Methylmaleate. (R)-2-Methylmalate <=> 2-Methylmaleate + H2O (R03896, EC 4.2.1.35). Catalysed by 3-isopropylmalate/(R)-2-methylmalate dehydratase large subunit: leuC (K5R88_00465), leuC (K5R88_12295); 3-isopropylmalate/(R)-2-methylmalate dehydratase small subunit: leuD (K5R88_00470).
3) 2-Methylmaleate => D-erythro-3-Methylmalate. 2-Methylmaleate + H2O <=> D-erythro-3-Methylmalate (R03898, EC 4.2.1.35). Catalysed by 3-isopropylmalate/(R)-2-methylmalate dehydratase large subunit: leuC; 3-isopropylmalate/(R)-2-methylmalate dehydratase small subunit: leuD.
4) D-erythro-3-Methylmalate => 2-Oxobutanoate. 2-Oxobutanoate + CO2 + NADH + H+ <=> D-erythro-3-Methylmalate + NAD+ (R00994, EC 1.1.1.85). Catalysed by 3-isopropylmalate dehydrogenase: leuB (K5R88_00480).

[Serine biosynthesis, glycerate-3P => serine (module M00020, partly present)]
1) 3-Phospho-D-glycerate <=> 3-Phosphonooxypyruvate. Reaction R01513.
2) 3-Phosphonooxypyruvate <=> O-Phospho-L-serine. O-Phospho-L-serine + 2-Oxoglutarate <=> 3-Phosphonooxypyruvate + L-Glutamate (R04173, EC 2.6.1.52). Catalysed by phosphoserine aminotransferase: serC (K5R88_29765).
3) O-Phospho-L-serine => L-Serine. O-Phospho-L-serine + H2O <=> L-Serine + Orthophosphate (R00582, EC 3.1.3.3). Catalysed by phosphoserine phosphatase: serB (K5R88_23690); phosphoserine / homoserine phosphotransferase: thrH.

[Proline biosynthesis, glutamate => proline (module M00015, partly present)]
1) L-Glutamate => L-Glutamyl 5-phosphate. ATP + L-Glutamate <=> ADP + L-Glutamyl 5-phosphate (R00239, EC 2.7.2.11). Catalysed by glutamate 5-kinase: proB (K5R88_16595).
2) L-Glutamyl 5-phosphate => L-Glutamate 5-semialdehyde. Reaction R03313.
3) L-Glutamate 5-semialdehyde => (S)-1-Pyrroline-5-carboxylate. L-Glutamate 5-semialdehyde <=> (S)-1-Pyrroline-5-carboxylate + H2O (R03314). Non-enzymatic.
4) (S)-1-Pyrroline-5-carboxylate => L-Proline. L-Proline + NADP+ <=> (S)-1-Pyrroline-5-carboxylate + NADPH + H+ (R01251, EC 1.5.1.2). Catalysed by pyrroline-5-carboxylate reductase: proC (K5R88_18920).

[Further reactions]
- N-(L-Arginino)succinate => L-Arginine + Fumarate. N-(L-Arginino)succinate <=> Fumarate + L-Arginine (R01086, EC 4.3.2.1). Catalysed by argininosuccinate lyase: argH (K5R88_19710).
- L-Methionine => S-Adenosyl-L-methionine. Orthophosphate + Diphosphate + S-Adenosyl-L-methionine <=> ATP + L-Methionine + H2O (R00177, EC 2.5.1.6). Catalysed by S-adenosylmethionine synthetase: metK (K5R88_18675).
- Chorismate => Anthranilate. Chorismate + Ammonia <=> Anthranilate + Pyruvate + H2O (R00985, EC 4.1.3.27). Catalysed by anthranilate synthase component I: trpE (K5R88_17935).
- Chorismate => Anthranilate. Chorismate + L-Glutamine <=> Anthranilate + Pyruvate + L-Glutamate (R00986, EC 4.1.3.27). Catalysed by anthranilate synthase component I: trpE.
- Indoleglycerol phosphate => L-Tryptophan. L-Serine + Indoleglycerol phosphate <=> L-Tryptophan + D-Glyceraldehyde 3-phosphate + H2O (R02722, EC 4.2.1.20). Catalysed by tryptophan synthase alpha chain: trpA (K5R88_21500).
- O-Phospho-L-homoserine => L-Threonine. O-Phospho-L-homoserine + H2O <=> L-Threonine + Orthophosphate (R01466, EC 4.2.3.1). Catalysed by threonine synthase: thrC (K5R88_26585).
- D-Fructose 1,6-bisphosphate <=> D-Glyceraldehyde 3-phosphate. D-Fructose 1,6-bisphosphate <=> Glycerone phosphate + D-Glyceraldehyde 3-phosphate (R01068, EC 4.1.2.13). Catalysed by fructose-bisphosphate aldolase, class II: fba (K5R88_18640).
- 3-(4-Hydroxyphenyl)pyruvate => L-Tyrosine. L-Tyrosine + 2-Oxoglutarate <=> 3-(4-Hydroxyphenyl)pyruvate + L-Glutamate (R00734, EC 2.6.1.9). Catalysed by histidinol-phosphate aminotransferase: hisC.
- L-Arogenate => L-Phenylalanine. L-Arogenate <=> L-Phenylalanine + H2O + CO2 (R00691, EC 4.2.1.51). Catalysed by chorismate mutase / prephenate dehydratase: pheA.
- O-Acetyl-L-serine + Hydrogen sulfide => L-Cysteine. O-Acetyl-L-serine + Hydrogen sulfide <=> L-Cysteine + Acetate (R00897, EC 2.5.1.47). Catalysed by cysteine synthase: cysK (K5R88_28475).
- 5-Phospho-alpha-D-ribose 1-diphosphate => 1-(5-Phospho-D-ribosyl)-ATP. 1-(5-Phospho-D-ribosyl)-ATP + Diphosphate <=> ATP + 5-Phospho-alpha-D-ribose 1-diphosphate (R01071, EC 2.4.2.17). Catalysed by ATP phosphoribosyltransferase: hisG (K5R88_25470).
- N-(5'-Phospho-D-1'-ribulosylformimino)-5-amino-1-(5''-phospho-D-ribosyl)-4-imidazolecarboxamide => D-erythro-1-(Imidazol-4-yl)glycerol 3-phosphate. N-(5'-Phospho-D-1'-ribulosylformimino)-5-amino-1-(5''-phospho-D-ribosyl)-4-imidazolecarboxamide + L-Glutamine <=> D-erythro-1-(Imidazol-4-yl)glycerol 3-phosphate + 1-(5'-Phosphoribosyl)-5-amino-4-imidazolecarboxamide + L-Glutamate (R04558, EC 4.3.2.10). Catalysed by imidazole glycerol-phosphate synthase subunit HisF: hisF (K5R88_22710); imidazole glycerol-phosphate synthase subunit HisH: hisH (K5R88_22695).
- 3-(Imidazol-4-yl)-2-oxopropyl phosphate => L-Histidinol phosphate. L-Histidinol phosphate + 2-Oxoglutarate <=> 3-(Imidazol-4-yl)-2-oxopropyl phosphate + L-Glutamate (R03243, EC 2.6.1.9). Catalysed by histidinol-phosphate aminotransferase: hisC.
- Pyruvate => Oxaloacetate. ATP + Pyruvate + HCO3- <=> ADP + Orthophosphate + Oxaloacetate (R00344, EC 6.4.1.1). Catalysed by pyruvate carboxylase subunit B: oadA (K5R88_20700).
- 3-Methyl-2-oxobutanoic acid => alpha-Isopropylmalate. alpha-Isopropylmalate + CoA <=> Acetyl-CoA + 3-Methyl-2-oxobutanoic acid + H2O (R01213, EC 2.3.3.13). Catalysed by 2-isopropylmalate synthase: leuA (K5R88_26340).
- alpha-Isopropylmalate => (2R,3S)-3-Isopropylmalate. (2R,3S)-3-Isopropylmalate <=> alpha-Isopropylmalate (R10170, EC 4.2.1.33). Catalysed by 3-isopropylmalate/(R)-2-methylmalate dehydratase large subunit: leuC; 3-isopropylmalate/(R)-2-methylmalate dehydratase small subunit: leuD.
- (2R,3S)-3-Isopropylmalate => 4-Methyl-2-oxopentanoate. (2R,3S)-3-Isopropylmalate + NAD+ <=> 4-Methyl-2-oxopentanoate + CO2 + NADH + H+ (R10052, EC 1.1.1.85). Catalysed by 3-isopropylmalate dehydrogenase: leuB.
- L-Glutamine => L-Glutamate. 2 L-Glutamate + NADP+ <=> L-Glutamine + 2-Oxoglutarate + NADPH + H+ (R00114, EC 1.4.1.13). Catalysed by glutamate synthase (NADPH) large chain: gltB (K5R88_23130); glutamate synthase (NADPH) small chain: K5R88_23135.
- (S)-1-Pyrroline-5-carboxylate => L-Proline. L-Proline + NAD+ <=> (S)-1-Pyrroline-5-carboxylate + NADH + H+ (R01248, EC 1.5.1.2). Catalysed by pyrroline-5-carboxylate reductase: proC.
- O-Phospho-L-serine => L-Cysteine. O-Phospho-L-serine + Hydrogen sulfide <=> L-Cysteine + Orthophosphate (R07274, EC 2.5.1.47). Catalysed by cysteine synthase: cysK.
- L-Phenylalanine => L-Tyrosine. Tetrahydrobiopterin + L-Phenylalanine + Oxygen <=> Dihydrobiopterin + L-Tyrosine + H2O (R01795, EC 1.14.16.1). Catalysed by phenylalanine-4-hydroxylase: phhA (K5R88_28915).
- O-Acetyl-L-serine => S-Sulfo-L-cysteine. O-Acetyl-L-serine + Thiosulfate <=> S-Sulfo-L-cysteine + Acetate (R03132, EC 2.5.1.144). Catalysed by S-sulfo-L-cysteine synthase (O-acetyl-L-serine-dependent): cysM (K5R88_13420).
- L-Histidinol => L-Histidine. L-Histidinol + 2 NAD+ + H2O <=> L-Histidine + 2 NADH + 2 H+ (R01158, EC 1.1.1.23). Catalysed by histidinol dehydrogenase: hisD (K5R88_25475).

[Modules complete in this genome]
- Valine/isoleucine biosynthesis, pyruvate => valine / 2-oxobutanoate => isoleucine (M00019)
- Cysteine biosynthesis, serine => cysteine (M00021)
- Phenylalanine biosynthesis, chorismate => phenylpyruvate => phenylalanine (M00024)
- Histidine biosynthesis, PRPP => histidine (M00026)
- Citrate cycle, first carbon oxidation, oxaloacetate => 2-oxoglutarate (M00010)
- Glycolysis, core module involving three-carbon compounds (M00002)
- Pentose phosphate pathway, non-oxidative phase, fructose-6P => ribose-5P (M00007)
- Lysine biosynthesis, succinyl-DAP pathway, aspartate => lysine (M00016)
- Isoleucine biosynthesis, threonine => 2-oxobutanoate => isoleucine (M00570)
- Leucine biosynthesis, 2-oxoisovalerate => 2-oxoisocaproate (M00432)
